# Fructose and mannose metabolism - Salmonella enterica subsp. enterica serovar Enteritidis EC20090531
KEGG pathway senq00051
Organism: Salmonella enterica subsp. enterica serovar Enteritidis EC20090531 (Prokaryotes > Bacteria > Enterobacteria > Salmonella)
Derived from the reference map by orthology, which does not show that the pathway is active here.
Class: Metabolism > Carbohydrate metabolism

[GDP-Man biosynthesis, Fru-6P => GDP-Man (module M01000, complete in this genome)]
(1) D-Fructose 6-phosphate <=> D-Mannose 6-phosphate. D-Mannose 6-phosphate <=> D-Fructose 6-phosphate (R00772, EC 5.3.1.8). Catalysed by mannose-6-phosphate isomerase: AU40_09160.
(2) D-Mannose 6-phosphate <=> D-Mannose 1-phosphate (R01818, EC 5.4.2.8). Catalysed by phosphomannomutase: AU40_11770, AU40_11885.
(3) D-Mannose 1-phosphate => GDP-mannose. GTP + D-Mannose 1-phosphate <=> Diphosphate + GDP-mannose (R00885, EC 2.7.7.13). Catalysed by mannose-1-phosphate guanylyltransferase: AU40_11775, cpsB (AU40_11890).

[GDP-L-Fuc biosynthesis, GDP-Man => GDP-L-Fuc (module M01016, complete in this genome)]
(1) GDP-mannose => GDP-4-dehydro-6-deoxy-D-mannose. GDP-mannose <=> GDP-4-dehydro-6-deoxy-D-mannose + H2O (R00888, EC 4.2.1.47). Catalysed by GDPmannose 4,6-dehydratase: AU40_11910.
(2) GDP-4-dehydro-6-deoxy-D-mannose => GDP-L-fucose. GDP-L-fucose + NADP+ <=> GDP-4-dehydro-6-deoxy-D-mannose + NADPH + H+ (R05692, EC 1.1.1.271). Catalysed by GDP-L-fucose synthase: AU40_11905.

[Further reactions]
  D-Fructose => D-Fructose 6-phosphate. ATP + D-Fructose <=> ADP + D-Fructose 6-phosphate (R00760, EC 2.7.1.4). Catalysed by fructokinase: AU40_02125.
  D-Fructose 6-phosphate => D-Fructose 1,6-bisphosphate. ATP + D-Fructose 6-phosphate <=> ADP + D-Fructose 1,6-bisphosphate (R00756, EC 2.7.1.11). Catalysed by 6-phosphofructokinase 1: AU40_22255; 6-phosphofructokinase 2: AU40_09930.
  D-Fructose 1,6-bisphosphate => D-Fructose 6-phosphate. D-Fructose 1,6-bisphosphate + H2O <=> D-Fructose 6-phosphate + Orthophosphate (R00762, EC 3.1.3.11). Catalysed by fructose-1,6-bisphosphatase II: AU40_22375; fructose-1,6-bisphosphatase I: AU40_24155.
  D-Fructose 1,6-bisphosphate <=> D-Glyceraldehyde 3-phosphate. D-Fructose 1,6-bisphosphate <=> Glycerone phosphate + D-Glyceraldehyde 3-phosphate (R01068, EC 4.1.2.13). Catalysed by fructose-bisphosphate aldolase, class II: AU40_16690; fructose-bisphosphate aldolase, class I: AU40_12075.
  D-Glyceraldehyde 3-phosphate <=> Glycerone phosphate (R01015, EC 5.3.1.1). Catalysed by triosephosphate isomerase (TIM): AU40_22350.
  D-Fructose 1-phosphate <=> Glycerone phosphate + D-Glyceraldehyde (R02568, EC 4.1.2.13). Catalysed by fructose-bisphosphate aldolase, class II: AU40_16690; fructose-bisphosphate aldolase, class I: AU40_12075.
  D-Fructose 1-phosphate => D-Fructose 1,6-bisphosphate. ATP + D-Fructose 1-phosphate <=> ADP + D-Fructose 1,6-bisphosphate (R13203, EC 2.7.1.56). Catalysed by 1-phosphofructokinase: fruK (AU40_12445).
  D-Fructose => D-Fructose 1-phosphate. Protein N(pi)-phospho-L-histidine + D-Fructose <=> Protein histidine + D-Fructose 1-phosphate (R03232, EC 2.7.1.202). Catalysed by fructose PTS system EIIBC or EIIC component: AU40_12440.
  D-Mannose => D-Mannose 6-phosphate. Protein N(pi)-phospho-L-histidine + D-Mannose <=> Protein histidine + D-Mannose 6-phosphate (R02630, EC 2.7.1.191). Catalysed by mannose PTS system EIIAB component: AU40_06995; mannose PTS system EIIC component: AU40_06990; mannose PTS system EIID component: AU40_06985.
  2-(alpha-D-Mannosyl)-3-phosphoglycerate => 2-O-(alpha-D-Mannosyl)-D-glycerate. 2-(alpha-D-Mannosyl)-3-phosphoglycerate + H2O <=> 2-O-(alpha-D-Mannosyl)-D-glycerate + Orthophosphate (R05790, EC 3.1.3.70). Catalysed by mannosyl-3-phosphoglycerate phosphatase: AU40_05945.
  L-Rhamnose <=> L-Rhamnulose (R02437, EC 5.3.1.14). Catalysed by L-rhamnose isomerase: AU40_22160.
  L-Rhamnulose => L-Rhamnulose 1-phosphate. ATP + L-Rhamnulose <=> ADP + L-Rhamnulose 1-phosphate (R03014, EC 2.7.1.5). Catalysed by rhamnulokinase: AU40_22165.
  L-Rhamnulose 1-phosphate => (S)-Lactaldehyde + Glycerone phosphate. L-Rhamnulose 1-phosphate <=> Glycerone phosphate + (S)-Lactaldehyde (R02263, EC 4.1.2.19). Catalysed by rhamnulose-1-phosphate aldolase: AU40_22155.
  L-Rhamnonate => 2-Dehydro-3-deoxy-L-rhamnonate. L-Rhamnonate <=> 2-Dehydro-3-deoxy-L-rhamnonate + H2O (R03774, EC 4.2.1.90). Catalysed by L-rhamnonate dehydratase: AU40_12875.
  2-Dehydro-3-deoxy-L-rhamnonate => (S)-Lactaldehyde. 2-Dehydro-3-deoxy-L-rhamnonate <=> (S)-Lactaldehyde + Pyruvate (R02261, EC 4.1.2.53). Catalysed by 2-dehydro-3-deoxy-L-rhamnonate aldolase: AU40_12865.
  D-Sorbitol <=> D-Fructose. D-Sorbitol + NAD+ <=> D-Fructose + NADH + H+ (R00875, EC 1.1.1.14). Catalysed by L-iditol 2-dehydrogenase: AU40_10150.
  alpha-D-Glucose <=> D-Fructose (R00878, EC 5.3.1.5). Catalysed by xylose isomerase: AU40_20030.
  D-Sorbitol => Sorbitol 6-phosphate. Protein N(pi)-phospho-L-histidine + D-Sorbitol <=> Protein histidine + Sorbitol 6-phosphate (R05820, EC 2.7.1.198). Catalysed by glucitol/sorbitol PTS system EIIA component: AU40_15325; glucitol/sorbitol PTS system EIIB component: srlE (AU40_15320); glucitol/sorbitol PTS system EIIC component: srlA (AU40_15315).
  Sorbitol 6-phosphate <=> D-Fructose 6-phosphate. Sorbitol 6-phosphate + NAD+ <=> D-Fructose 6-phosphate + NADH + H+ (R07133, EC 1.1.1.140). Catalysed by sorbitol-6-phosphate 2-dehydrogenase: AU40_15330.
  L-Fucose <=> L-Fuculose (R03163, EC 5.3.1.25, 5.3.1.3). Catalysed by L-fucose/D-arabinose isomerase: fucI (AU40_16135).
  L-Fuculose => L-Fuculose 1-phosphate. ATP + L-Fuculose <=> ADP + L-Fuculose 1-phosphate (R03241, EC 2.7.1.51). Catalysed by L-fuculokinase: AU40_16140.
  L-Fuculose 1-phosphate => (S)-Lactaldehyde + Glycerone phosphate. L-Fuculose 1-phosphate <=> Glycerone phosphate + (S)-Lactaldehyde (R02262, EC 4.1.2.17). Catalysed by L-fuculose-phosphate aldolase: AU40_16115.
  D-Mannitol 1-phosphate <=> D-Fructose 6-phosphate. D-Mannitol 1-phosphate + NAD+ <=> D-Fructose 6-phosphate + NADH + H+ (R00758, EC 1.1.1.17). Catalysed by mannitol-1-phosphate 5-dehydrogenase: AU40_20185.
  D-Mannitol 1-phosphate <=> Mannitol. D-Mannitol 1-phosphate + H2O <=> Mannitol + Orthophosphate (R02167, EC 3.1.3.22). Catalysed by mannitol-1-/sugar-/sorbitol-6-phosphatase: AU40_13120; mannitol-1-/sugar-/sorbitol-6-/2-deoxyglucose-6-phosphatase: AU40_09950.
  Mannitol => D-Mannitol 1-phosphate. Protein N(pi)-phospho-L-histidine + Mannitol <=> Protein histidine + D-Mannitol 1-phosphate (R02704, EC 2.7.1.197). Catalysed by mannitol PTS system EIICBA or EIICB component: AU40_20175.

[Modules complete in this genome]
  GDP-L-Fuc biosynthesis, GDP-Man => GDP-L-Fuc (M01016)
  GDP-Man biosynthesis, Fru-6P => GDP-Man (M01000)
